SRR22360832_bin.28 (ParkinsonLab/Chicken_microbiome): bile acids 3-O-epimerization
Organism: an organism or community that the file does not name
4 reactions and 1 gene.

reaction | equation | compartment | EC | gene rule | PMID
3alpha-Hydroxy-5beta-cholanate:NAD+ oxidoreductase | NAD + Lithocholate <-> H+ + NADH + 3-Oxo-5beta-cholanate | cytosol | 1.1.1.52 | k141_171722_75997_74402 | -
3,7,12-trioxo-5beta-cholanate dehydrogenase | NAD + Cholate <-> H+ + NADH + (5beta,7alpha,12alpha)-7,12-dihydroxy-3-oxocholan-24-oate | cytosol | 1.1.1.52 | k141_171722_75997_74402 | -
3alpha-hydroxycholanate dehydrogenase (NAD+) utilizing DCA | NAD + Deoxycholate <-> H+ + NADH + (5beta,12alpha)-12-hydroxy-3-oxocholan-24-oate | cytosol | 1.1.1.52 | k141_171722_75997_74402 | -
3-alpha hydroxysteroid dehydrogenase, NAD+ dependent | NAD [cytosol] + Cholate [extracellular space] <-> H+ [cytosol] + NADH [cytosol] + (5beta,7alpha,12alpha)-7,12-dihydroxy-3-oxocholan-24-oate [extracellular space] | several | 1.1.1.52 | k141_171722_75997_74402 | -